A KEGG organism pathway
Organism: Naumovozyma castellii (Eukaryotes > Fungi > Ascomycetes > Saccharomycetes)
Derived from the reference map by orthology, which does not show that the pathway is active here.

Reaction sequence 1
(1) D-Fructose 6-phosphate => D-Glucosamine 6-phosphate. L-Glutamine + D-Fructose 6-phosphate <=> L-Glutamate + D-Glucosamine 6-phosphate (R00768, EC 2.6.1.16). Catalysed by glutamine---fructose-6-phosphate transaminase (isomerizing): NCAS0A05750 (NCAS_0A05750).
(2) D-Glucosamine 6-phosphate => N-Acetyl-D-glucosamine 6-phosphate. Acetyl-CoA + D-Glucosamine 6-phosphate <=> CoA + N-Acetyl-D-glucosamine 6-phosphate (R02058, EC 2.3.1.4). Catalysed by glucosamine-phosphate N-acetyltransferase: NCAS0C03940 (NCAS_0C03940).
(3) N-Acetyl-D-glucosamine 6-phosphate <=> N-Acetyl-alpha-D-glucosamine 1-phosphate (R08193, EC 5.4.2.3). Catalysed by phosphoacetylglucosamine mutase: NCAS0F00200 (NCAS_0F00200).
(4) N-Acetyl-alpha-D-glucosamine 1-phosphate => UDP-N-acetyl-alpha-D-glucosamine. UTP + N-Acetyl-alpha-D-glucosamine 1-phosphate <=> Diphosphate + UDP-N-acetyl-alpha-D-glucosamine (R00416, EC 2.7.7.23). Catalysed by UDP-N-acetylglucosamine/UDP-N-acetylgalactosamine diphosphorylase: NCAS0B05930 (NCAS_0B05930).

Reaction sequence 2
(1) alpha-D-Glucose => alpha-D-Glucose 6-phosphate. ATP + alpha-D-Glucose <=> ADP + alpha-D-Glucose 6-phosphate (R01786, EC 2.7.1.1). Catalysed by hexokinase: NCAS0A00340 (NCAS_0A00340), NCAS0B08930 (NCAS_0B08930), NCAS0E00180 (NCAS_0E00180), NCAS0F04080 (NCAS_0F04080).
(2) alpha-D-Glucose 6-phosphate => D-Glucose 1-phosphate. D-Glucose 1-phosphate <=> alpha-D-Glucose 6-phosphate (R00959, EC 5.4.2.2). Catalysed by phosphoglucomutase: NCAS0A04350 (NCAS_0A04350), NCAS0C00410 (NCAS_0C00410), NCAS0F01470 (NCAS_0F01470).
(3) D-Glucose 1-phosphate => UDP-glucose. UTP + D-Glucose 1-phosphate <=> Diphosphate + UDP-glucose (R00289, EC 2.7.7.9). Catalysed by UTP--glucose-1-phosphate uridylyltransferase: NCAS0A12570 (NCAS_0A12570).

Reaction sequence 3
(1) D-Mannose => D-Mannose 6-phosphate. ATP + D-Mannose <=> ADP + D-Mannose 6-phosphate (R01326, EC 2.7.1.1). Catalysed by hexokinase: NCAS0A00340, NCAS0B08930, NCAS0E00180, NCAS0F04080.
(2) D-Mannose 6-phosphate <=> D-Mannose 1-phosphate (R01818, EC 5.4.2.8). Catalysed by phosphomannomutase: NCAS0E01510 (NCAS_0E01510).
(3) D-Mannose 1-phosphate => GDP-mannose. GTP + D-Mannose 1-phosphate <=> Diphosphate + GDP-mannose (R00885, EC 2.7.7.13). Catalysed by mannose-1-phosphate guanylyltransferase: NCAS0A02430 (NCAS_0A02430), NCAS0J01350 (NCAS_0J01350).

Reaction sequence 4
(1) alpha-D-Galactose => alpha-D-Galactose 1-phosphate. ATP + alpha-D-Galactose <=> ADP + alpha-D-Galactose 1-phosphate (R01092, EC 2.7.1.6). Catalysed by galactokinase: NCAS0A10200 (NCAS_0A10200), NCAS0E01660 (NCAS_0E01660).
(2) alpha-D-Galactose 1-phosphate => UDP-alpha-D-galactose. UDP-glucose + alpha-D-Galactose 1-phosphate <=> D-Glucose 1-phosphate + UDP-alpha-D-galactose (R00955, EC 2.7.7.12). Catalysed by UDPglucose--hexose-1-phosphate uridylyltransferase: NCAS0A10190 (NCAS_0A10190), NCAS0E01680 (NCAS_0E01680).

Further reactions
* D-Fructose 6-phosphate <=> D-Mannose 6-phosphate. D-Mannose 6-phosphate <=> D-Fructose 6-phosphate (R00772, EC 5.3.1.8). Catalysed by mannose-6-phosphate isomerase: NCAS0A07720 (NCAS_0A07720).
* N-Acetyl-alpha-D-galactosamine 1-phosphate => UDP-N-acetyl-D-galactosamine. UTP + N-Acetyl-alpha-D-galactosamine 1-phosphate <=> Diphosphate + UDP-N-acetyl-D-galactosamine (R10183, EC 2.7.7.83). Catalysed by UDP-N-acetylglucosamine/UDP-N-acetylgalactosamine diphosphorylase: NCAS0B05930.
* UDP-glucose <=> UDP-alpha-D-galactose (R00291, EC 5.1.3.2). Catalysed by UDP-glucose 4-epimerase: NCAS0E01670 (NCAS_0E01670).
* alpha-D-Glucose 6-phosphate <=> D-Fructose 6-phosphate (R13199, EC 5.3.1.9). Catalysed by glucose-6-phosphate isomerase: NCAS0B02180 (NCAS_0B02180).
* D-Fructose => D-Fructose 6-phosphate. ATP + D-Fructose <=> ADP + D-Fructose 6-phosphate (R00760, EC 2.7.1.1). Catalysed by hexokinase: NCAS0A00340, NCAS0B08930, NCAS0E00180, NCAS0F04080.
* D-Glucosamine => D-Glucosamine 6-phosphate. ATP + D-Glucosamine <=> ADP + D-Glucosamine 6-phosphate (R01961, EC 2.7.1.1). Catalysed by hexokinase: NCAS0A00340, NCAS0B08930, NCAS0E00180, NCAS0F04080.

This pathway is Biosynthesis of nucleotide sugars - Naumovozyma castellii.
KEGG pathway ncs01250
Class: Pathway map

Modules complete in this genome
* UDP-Glc biosynthesis, Glc => UDP-Glc (M00549)
* UDP-Gal biosynthesis, Gal => UDP-Gal (M00554)
* UDP-GlcNAc biosynthesis, eukaryotes, Fru-6P => UDP-GlcNAc (M00892)
* GDP-Man biosynthesis, Man => GDP-Man (M01015)
* GDP-Man biosynthesis, Fru-6P => GDP-Man (M01000)
